Transport, Outer Membrane Porin in Arabidopsis thaliana
Subsystem of ArabidopsisCoreModel (emilpaulitz/PCM), a genome-scale metabolic model of Arabidopsis thaliana. It holds 43 reactions and 10 genes.
The model file names no subsystems; reactions are grouped by the subsystem or pathway that their identifiers have in BiGG, VMH, KEGG or MetaCyc, so a group may be only a fragment of its pathway.

1. acetate transport via diffusion (extracellular to periplasm), EC 3.1.3.5
   Acetate [cytosol] <-> Ace [periplasm]

2. alpha-ketoglutarate transport via diffusion (extracellular to periplasm)
   2-Oxoglutarate [cytosol] <-> 2-Oxogluta [periplasm]

3. L-alanine transport via diffusion (extracellular to periplasm)
   L-Alanine [cytosol] <-> L-Ala [periplasm]

4. L-arginine transport via diffusion (extracellular to periplasm)
   L-Arginine [cytosol] <-> L-Argi [periplasm]

5. calcium (Ca+2) transport via diffusion (extracellular to periplasm), EC 3.6.3.8
   Calcium cation [cytosol] <-> Calcium ca [periplasm]
   Genes: slr1336

6. citrate transport via diffusion (extracellular to periplasm)
   Citrate [cytosol] <-> Cit [periplasm]

7. carbon dioxide transport via diffusion (extracellular to periplasm)
   CO2 [cytosol] <-> co2_p__91__z__93__ [periplasm]

8. cobalt (Co+2) transport via diffusion (extracellular to periplasm)
   Cobalt ion [cytosol] <-> Cobalt [periplasm]

9. copper (Cu+2) transport via diffusion (extracellular to periplasm)
   Copper [cytosol] <-> Co [periplasm]

10. Cyanate transport via diffusion (extracellular to periplasm)
   Cyanate [cytosol] <-> Cya [periplasm]

11. iron (II) transport via diffusion (extracellular to periplasm)
   Fe2+ [cytosol] <-> fe2_p__91__z__93__ [periplasm]
   Genes: slr1392

12. iron (III) transport via diffusion (extracellular to periplasm)
   Fe3+ [cytosol] <-> fe3_p__91__z__93__ [periplasm]

13. D-fructose transport via diffusion (extracellular to periplasm)
   D-Fructose [cytosol] <-> D-Fruc [periplasm]

14. fumarate transport via diffusion (extracellular to periplasm)
   Fumarate [cytosol] <-> Fuma [periplasm]

15. glucose transport via diffusion (extracellular to periplasm)
   D-Glucose [cytosol] <-> D-Glu [periplasm]

16. L-glutamine transport via diffusion (extracellular to periplasm)
   L-Glutamine [cytosol] <-> L-Gluta [periplasm]

17. L-glutamate transport via diffusion (extracellular to periplasm)
   L-Glutamate [cytosol] <-> L-Gluta [periplasm]

18. Glycine transport via diffusion (extracellular to periplasm)
   Glycine [cytosol] <-> Gly [periplasm]

19. H2O transport via diffusion (extracellular to periplasm)
   H2O [cytosol] <-> h2o_p__91__z__93__ [periplasm]

20. release of H2
   Hydrogen [cytosol] <-> Hydr [periplasm]
   Genes: sll1220 and sll1221 and sll1223 and sll1224 and sll1226

21. L-histidine transport via diffusion (extracellular to periplasm)
   L-Histidine [cytosol] <-> L-Histi [periplasm]

22. proton transport via diffusion (extracellular to cytosol)
   H+ [cytosol] <-> h_p__91__z__93__ [periplasm]

23. L-leucine transport via diffusion (extracellular to periplasm)
   L-Leucine [cytosol] <-> L-Leu [periplasm]

24. L-lysine transport via diffusion (extracellular to periplasm)
   L-Lysine [cytosol] <-> L-Ly [periplasm]

25. Malate transport via diffusion (extracellular to periplasm)
   (S)-Malate [cytosol] <-> (S)-Ma [periplasm]

26. magnesium (Mg+2) transport via diffusion (extracellular to periplasm)
   Magnesium cation [cytosol] <-> Magnesium ca [periplasm]
   Genes: sll0507 or sll0671

27. Manganese (Mn+2) transport via diffusion (extracellular to periplasm)
   Manganese [cytosol] <-> Manga [periplasm]

28. molybdate transport via diffusion (extracellular to periplasm)
   Molybdate [cytosol] <-> Molyb [periplasm]

29. sodium transport via diffusion (extracellular to periplasm)
   Sodium [cytosol] <-> Sodium ca [periplasm]

30. ammonia transport via diffusion (extracellular to periplasm)
   NH4+ [cytosol] <-> nh4_p__91__z__93__ [periplasm]

31. nitrate transport via diffusion (extracellular to periplasm)
   Nitrate [cytosol] <-> Nit [periplasm]

32. oxygen transport via diffusion (extracellular to periplasm)
   Oxygen [cytosol] <-> Ox [periplasm]

33. phosphate transport via diffusion (extracellular to periplasm)
   Orthophosphate [cytosol] <-> Orthophosp [periplasm]

34. L-proline transport via diffusion (extracellular to periplasm)
   L-Proline [cytosol] <-> L-Pro [periplasm]

35. putrescine transport via diffusion (extracellular to periplasm)
   Putrescine [cytosol] <-> Putres [periplasm]

36. pyruvate transport via diffusion (extracellular to periplasm)
   Pyruvate [cytosol] <-> Pyru [periplasm]

37. L-serine transport via diffusion (extracellular to periplasm)
   L-Serine [cytosol] <-> L-Se [periplasm]

38. sulfate transport via diffusion (extracellular to periplasm)
   Sulfate [cytosol] <-> Sul [periplasm]
   Genes: slr0096

39. spermidine transport via diffusion (extracellular to periplasm)
   Spermidine [cytosol] <-> Spermi [periplasm]

40. succinate transport via diffusion (extracellular to periplasm)
   Succinate [cytosol] <-> Succi [periplasm]

41. sucrose transport transport via diffusion (extracellular to periplasm)
   Sucrose [cytosol] <-> Suc [periplasm]

42. Urea transport via diffusion (extracellular to periplasm)
   Urea [cytosol] <-> urea_p__91__z__93__ [periplasm]

43. zinc (Zn+2) transport via diffusion (extracellular to periplasm)
   Zinc cation [cytosol] <-> Zinc ca [periplasm]

Genes: slr1336, slr1392, sll1220, sll1221, sll1223, sll1224, sll1226, sll0507, sll0671, slr0096